One subsystem of Path2Models BMID000000141936, a genome-scale metabolic model of Propionibacterium acnes TypeIA2 P.acn33: 19 reactions and 34 genes.
The model assigns no subsystems; reactions are grouped by the KEGG pathway of their KEGG reaction, so a group may be only a fragment of its pathway. Arrows are two-way because the pipeline did not curate directions.

reaction | equation | compartment | EC | gene rule | PMID
D-fructose-1,6-bisphosphate D-glyceraldehyde-3-phosphate-lyase (glycerone-phosphate-forming) | D-fructofuranose 1,6-bisphosphate(4-) <=> D-glyceraldehyde 3-phosphate + glycerone phosphate | intracellular | 4.1.2.13 | TIA2EST2_09780 or TIA2EST2_09840 or MetaCyc_GJX4_1954_MONOMER or MetaCyc_GJX4_1966_MONOMER | -
D-glyceraldehyde-3-phosphate:NAD+ oxidoreductase (phosphorylating) | H(+) + NADH(2-) + 3-phosphonato-D-glyceroyl phosphate(4-) <=> D-glyceraldehyde 3-phosphate + NAD(+) + phosphate | intracellular | 1.2.1.12, 1.2.1.13, 1.2.1.59 | TIA2EST2_04025 or MetaCyc_GJX4_796_MONOMER | -
D-glyceraldehyde-3-phosphate aldose-ketose-isomerase | glycerone phosphate <=> D-glyceraldehyde 3-phosphate | intracellular | 5.3.1.1 | TIA2EST2_04035 or MetaCyc_GJX4_798_MONOMER | -
Sedoheptulose-7-phosphate:D-glyceraldehyde-3-phosphate glycolaldehyde transferase | sedoheptulose 7-phosphate(2-) + D-glyceraldehyde 3-phosphate <=> D-xylulose 5-phosphate(2-) + D-ribose 5-phosphate | intracellular | 2.2.1.1 | TIA2EST2_11285 or MetaCyc_GJX4_2016_MONOMER or MetaCyc_GJX4_2254_MONOMER | -
D-ribose-5-phosphate aldose-ketose-isomerase | D-ribulose 5-phosphate(2-) <=> D-ribose 5-phosphate | intracellular | 5.3.1.20, 5.3.1.6 | TIA2EST2_07885 or TIA2EST2_11315 or MetaCyc_GJX4_1568_MONOMER or MetaCyc_GJX4_2260_MONOMER | -
D-Ribulose-5-phosphate 3-epimerase | D-xylulose 5-phosphate(2-) <=> D-ribulose 5-phosphate(2-) | intracellular | 5.1.3.1 | TIA2EST2_05875 or MetaCyc_GJX4_1165_MONOMER | -
D-Fructose 6-phosphate:D-glyceraldehyde-3-phosphate glycolaldehyde transferase | D-xylulose 5-phosphate(2-) + D-erythrose 4-phosphate(2-) <=> D-glyceraldehyde 3-phosphate + beta-D-fructofuranose 6-phosphate(2-) | intracellular | 2.2.1.1 | TIA2EST2_11285 or MetaCyc_GJX4_2016_MONOMER or MetaCyc_GJX4_2254_MONOMER | -
D-glyceraldehyde-3-phosphate:NADP+ oxidoreductase (phosphorylating) | H(+) + 3-phosphonato-D-glyceroyl phosphate(4-) + NADPH <=> NADP(+) + D-glyceraldehyde 3-phosphate + phosphate | intracellular | 1.2.1.13, 1.2.1.59 | TIA2EST2_04025 | -
(S)-malate:NADP+ oxidoreductase | H(+) + oxaloacetate + NADPH <=> NADP(+) + (S)-malate | intracellular | 1.1.1.299, 1.1.1.82 | TIA2EST2_08470 | -
(S)-malate:NAD+ oxidoreductase | H(+) + NADH(2-) + oxaloacetate <=> NAD(+) + (S)-malate | intracellular | 1.1.1.299, 1.1.1.37, 1.1.1.38 | TIA2EST2_08470 or MetaCyc_GJX4_1690_MONOMER | -
(S)-malate:NAD+ oxidoreductase (decarboxylating) | NAD(+) + (S)-malate <=> NADH(2-) + CO(2) + pyruvate | intracellular | 1.1.1.38, 1.1.1.39, 1.1.1.40, 4.1.1.3 | TIA2EST2_01500 or TIA2EST2_04345 or MetaCyc_GJX4_294_MONOMER or MetaCyc_GJX4_859_MONOMER | -
(S)-Malate:NADP+ oxidoreductase(oxaloacetate-decarboxylating) | CO(2) + pyruvate + NADPH <=> NADP(+) + (S)-malate | intracellular | 1.1.1.38, 1.1.1.39, 1.1.1.40, 4.1.1.3 | MetaCyc_GJX4_859_MONOMER | -
ATP:oxaloacetate carboxy-lyase (transphosphorylating;phosphoenolpyruvate-forming) | CO(2) + ADP + phosphoenolpyruvate <=> ATP + oxaloacetate | intracellular | 4.1.1.49 | - | -
L-Aspartate:2-oxoglutarate aminotransferase | oxaloacetate + L-glutamate <=> 2-oxoglutarate + L-aspartate(1-) | intracellular | 2.6.1.1 | MetaCyc_GJX4_2272_MONOMER | -
L-Alanine:2-oxoglutarate aminotransferase | pyruvate + L-glutamate <=> 2-oxoglutarate + L-alanine zwitterion | intracellular | 2.6.1.2 | TIA2EST2_11025 or TIA2EST2_11065 | -
ATP:pyruvate,phosphate phosphotransferase | pyruvate + ATP + phosphate <=> H(+) + diphosphate(3-) + AMP + phosphoenolpyruvate | intracellular | 2.7.9.1 | TIA2EST2_09955 or MetaCyc_GJX4_1989_MONOMER | -
D-Fructose-1,6-bisphosphate 1-phosphohydrolase | H2O + D-fructofuranose 1,6-bisphosphate(4-) <=> beta-D-fructofuranose 6-phosphate(2-) + phosphate | intracellular | 3.1.3.11 | TIA2EST2_00440 or TIA2EST2_00720 or TIA2EST2_11020 or MetaCyc_GJX4_202_MONOMER | -
Sedoheptulose 1,7-bisphosphate D-glyceraldehyde-3-phosphate-lyase | D-erythrose 4-phosphate(2-) + glycerone phosphate <=> sedoheptulose 1,7-bisphosphate(4-) | intracellular | 4.1.2.-, 4.1.2.13 | TIA2EST2_09780 or TIA2EST2_09840 | -
ATP:3-phospho-D-glycerate 1-phosphotransferase | 3-phosphonato-D-glyceroyl phosphate(4-) + ADP <=> 3-phospho-D-glycerate + ATP | intracellular | 2.7.2.3 | TIA2EST2_04030 or MetaCyc_GJX4_797_MONOMER | -

Subsystem: Carbon fixation in photosynthetic organisms